A KEGG organism pathway
Organism: Lactococcus lactis subsp. lactis CV56 (Prokaryotes > Bacteria > Bacilli > Lactococcus)
Projected from a reference pathway through KEGG orthologs, so not all of it need apply to this organism.

Reaction sequence 1
(1) Chorismate <=> Isochorismate (R01717, EC 5.4.4.2). Catalysed by menaquinone-specific isochorismate synthase: menF (CVCAS_0694).
(2) Isochorismate => 2-Succinyl-5-enolpyruvyl-6-hydroxy-3-cyclohexene-1-carboxylate. Isochorismate + 2-Oxoglutarate <=> 2-Succinyl-5-enolpyruvyl-6-hydroxy-3-cyclohexene-1-carboxylate + CO2 (R08165, EC 2.2.1.9). Catalysed by 2-succinyl-5-enolpyruvyl-6-hydroxy-3-cyclohexene-1-carboxylate synthase: menD (CVCAS_0693).
(3) 2-Succinyl-5-enolpyruvyl-6-hydroxy-3-cyclohexene-1-carboxylate => (1R,6R)-6-Hydroxy-2-succinylcyclohexa-2,4-diene-1-carboxylate. 2-Succinyl-5-enolpyruvyl-6-hydroxy-3-cyclohexene-1-carboxylate <=> (1R,6R)-6-Hydroxy-2-succinylcyclohexa-2,4-diene-1-carboxylate + Pyruvate (R08166, EC 4.2.99.20). Catalysed by 2-succinyl-6-hydroxy-2,4-cyclohexadiene-1-carboxylate synthase: menX (CVCAS_0692).
(4) (1R,6R)-6-Hydroxy-2-succinylcyclohexa-2,4-diene-1-carboxylate => 2-Succinylbenzoate. 2-Succinylbenzoate + H2O <=> (1R,6R)-6-Hydroxy-2-succinylcyclohexa-2,4-diene-1-carboxylate (R04031, EC 4.2.1.113). Catalysed by o-succinylbenzoate synthase: menC (CVCAS_0688).
(5) 2-Succinylbenzoate => 2-Succinylbenzoyl-CoA. ATP + 2-Succinylbenzoate + CoA <=> AMP + Diphosphate + 2-Succinylbenzoyl-CoA (R04030, EC 6.2.1.26). Catalysed by o-succinylbenzoate---CoA ligase: menE (CVCAS_0689).
(6) 2-Succinylbenzoyl-CoA <=> 1,4-Dihydroxy-2-naphthoyl-CoA. 2-Succinylbenzoyl-CoA <=> 1,4-Dihydroxy-2-naphthoyl-CoA + H2O (R07263, EC 4.1.3.36). Catalysed by naphthoate synthase: menB (CVCAS_0690).
(7) 1,4-Dihydroxy-2-naphthoyl-CoA => 1,4-Dihydroxy-2-naphthoate. 1,4-Dihydroxy-2-naphthoyl-CoA + H2O <=> 1,4-Dihydroxy-2-naphthoate + CoA (R07262, EC 3.1.2.28). Catalysed by 1,4-dihydroxy-2-naphthoyl-CoA hydrolase: yhdA (CVCAS_0687).
(8) 1,4-Dihydroxy-2-naphthoate + all-trans-Polyprenyl diphosphate => Demethylmenaquinol. all-trans-Polyprenyl diphosphate + 1,4-Dihydroxy-2-naphthoate <=> Demethylmenaquinol + Diphosphate + CO2 (R10757, EC 2.5.1.74). Catalysed by 1,4-dihydroxy-2-naphthoate polyprenyltransferase: ybiG (CVCAS_0163).
(9) Demethylmenaquinol => Menaquinol. Demethylmenaquinol + S-Adenosyl-L-methionine <=> Menaquinol + S-Adenosyl-L-homocysteine (R09736, EC 2.1.1.163). Catalysed by demethylmenaquinone methyltransferase / 2-methoxy-6-polyprenyl-1,4-benzoquinol methylase: ubiE (CVCAS_1578).

Further reactions
  2-Methoxy-6-all-trans-polyprenyl-1,4-benzoquinol => 5-Methoxy-2-methyl-3-(all-trans-polyprenyl)benzene-1,4-diol. S-Adenosyl-L-methionine + 2-Methoxy-6-all-trans-polyprenyl-1,4-benzoquinol <=> S-Adenosyl-L-homocysteine + 5-Methoxy-2-methyl-3-(all-trans-polyprenyl)benzene-1,4-diol (R09737, EC 2.1.1.201). Catalysed by demethylmenaquinone methyltransferase / 2-methoxy-6-polyprenyl-1,4-benzoquinol methylase: ubiE.
  Phylloquinone => Phylloquinol. Phylloquinone + NADH + H+ <=> Phylloquinol + NAD+ (R03816, EC 1.6.5.2). Catalysed by NAD(P)H dehydrogenase (quinone): yweD (CVCAS_2199).
  Menaquinone => Menaquinol. Menaquinone + H+ + NADH <=> Menaquinol + NAD+ (R02964, EC 1.6.5.2). Catalysed by NAD(P)H dehydrogenase (quinone): yweD.
  2-Polyprenyl-6-methoxy-1,4-benzoquinone + S-Adenosyl-L-methionine <=> 2-Polyprenyl-3-methyl-6-methoxy-1,4-benzoquinone + S-Adenosyl-L-homocysteine (R08774). Catalysed by demethylmenaquinone methyltransferase / 2-methoxy-6-polyprenyl-1,4-benzoquinol methylase: ubiE.

The pathway described above: Ubiquinone and other terpenoid-quinone biosynthesis - Lactococcus lactis subsp. lactis CV56
KEGG pathway llt00130
Class: Metabolism > Metabolism of cofactors and vitamins

Modules complete in this genome
  Menaquinone biosynthesis, chorismate (+ polyprenyl-PP) => menaquinol (M00116)
